One subsystem of iAC560modified (desmondlun/MOST), a genome-scale metabolic model of Leishmania major strain Friedlin: 16 reactions and 12 genes.

reaction | equation | compartment | EC | gene rule | PMID
acyldihydroxyacetonephosphate reductase (L. major) | 0.01 Glycerone phosphate L major + H + Nicotinamide adenine dinucleotide phosphate reduced => 0.01 1 Acyl sn glycerol 3 phosphate L major + NADP+ | glycosome | 1.1.1.101 | - | -
acetate:succinate-CoA-transferase; mitochondrial | Acetyl CoA + Succinate => Acetate + Succinyl CoA | mitochondria | 2.8.3.8 | - | -
glutathionylspermidine synthase | ATP + Reduced glutathione + Spermidine <=> ADP + Glutathionylspermidine + H + Phosphate | cytosol | - | - | -
trypanothione synthetase | ATP + Reduced glutathione + Glutathionylspermidine <=> ADP + Phosphate + Reduced trypanothione | cytosol | 6.3.1.9 | LmjF27.1870 or LmjF36.4300 or LmjF23.0460 | -
trypanothione/tryparedoxin system | Oxidized tryparedoxin + Reduced trypanothione => Reduced tryparedoxin + Oxidized trypanothione | cytosol | - | - | -
tryparedoxin peroxidase | Hydrogen peroxide + Reduced trypanothione <=> 2 H2O + Oxidized trypanothione | cytosol | - | LmjF15.1060 or LmjF15.1080 or LmjF15.1100 or LmjF15.1120 or LmjF15.1140 or LmjF15.1160 | -
HCO3 equilibration reaction, mitochondrial | CO2 + H2O <=> H + Bicarbonate | mitochondria | 4.2.1.1 | - | -
Acetyl-CoA:L-homoserine O-acetyltransferase | Acetyl CoA + L Homoserine <=> O Acetyl L homoserine + CoA | cytosol | 2.3.1.31 | - | -
Mannan synthesis | GDP D mannose => GDP + H + Mannan | cytosol | - | - | -
nh4 Dissociation | Ammonium <=> H + Ammonia | cytosol | - | - | -
nh4 Dissociation | Ammonium <=> H + Ammonia | glycosome | - | - | -
pyrimidine-nucleoside phosphorylase (uracil) | Phosphate + Uridine <=> alpha D Ribose 1 phosphate + Uracil | cytosol | 2.4.2.3 | - | -
tryparedoxin peroxidase | Hydrogen peroxide + Reduced trypanothione <=> 2 H2O + Oxidized trypanothione | glycosome | - | LmjF15.1040 | -
trypanothione reductase | NADP+ + Reduced trypanothione <=> H + Nicotinamide adenine dinucleotide phosphate reduced + Oxidized trypanothione | glycosome | 1.8.1.12 | LmjF05.0350 | -
tryparedoxin peroxidase | Hydrogen peroxide + Reduced trypanothione <=> 2 H2O + Oxidized trypanothione | mitochondria | - | LmjF23.0040 | -
NADPH demand, ER | Nicotinamide adenine dinucleotide phosphate reduced <=> H + NADP+ | endoplasmic_Reticulum | - | - | -

Subsystem: *Other